Valine, leucine and isoleucine degradation in Rubrobacter xylanophilus
Subsystem of 49319.0 (lanl/friendlyNets), a genome-scale metabolic model of Rubrobacter xylanophilus. It holds 25 reactions and 29 genes.
The model file names no subsystems; reactions are grouped by the subsystem or pathway that their identifiers have in BiGG, VMH, KEGG or MetaCyc, so a group may be only a fragment of its pathway.

reaction | equation | compartment | EC | gene rule | PMID
rxn01355_c0: Propanoyl-CoA:carbon-dioxide ligase (ADP-forming) | Propionyl-CoA + ATP + H2CO3 → D-methylmalonyl-CoA + ADP + Phosphate + H+ | cytosol | 6.4.1.3 | WP_143527869.1 | -
rxn01996_c0: Methylmalonyl-CoA epimerase | L-methylmalonyl-CoA ⇌ D-methylmalonyl-CoA | cytosol | 5.1.99.1 | WP_197735531.1 | -
rxn02933_c0: (2S,3S)-3-hydroxy-2-methylbutanoyl-CoA:NAD+ oxidoreductase | 2-methyl-3-hydroxy-butyryl-CoA + NAD ⇌ 2-Methylacetoacetyl-CoA + NADH + H+ | cytosol | 1.1.1.178, 1.1.1.35 | WP_143527850.1 or WP_143527279.1 | -
rxn00676_c0: acetyl-CoA:propanoyl-CoA 2-C-acetyltransferase | Acetyl-CoA + Propionyl-CoA ⇌ CoA + 2-Methylacetoacetyl-CoA | cytosol | 2.3.1.16, 2.3.1.9 | WP_143527259.1 or WP_143527851.1 or WP_143527102.1 or WP_143527741.1 or WP_143527774.1 or WP_143527485.1 | -
rxn01925_c0: 2-methylpropanoyl-CoA:enzyme N6-(dihydrolipoyl)lysine S-(2-methylpropanoyl)transferase | Dihydrolipoamide + Isobutyryl-CoA ⇌ CoA + S-(2-Methylpropionyl)-dihydrolipoamide | cytosol | 2.3.1.168 | WP_244299661.1 | -
rxn07431_c0: rxn07431 | Lipoamide + 2-Methyl-1-hydroxypropyl-TPP ⇌ TPP + S-(2-Methylpropionyl)-dihydrolipoamide | cytosol | 1.2.4.4 | WP_143527881.1 and WP_143527882.1 | -
rxn07434_c0: rxn07434 | 3MOP + TPP + H+ → 2-Methyl-1-hydroxybutyl-TPP + CO2 | cytosol | 1.2.4.4 | WP_143527881.1 and WP_143527882.1 | -
rxn07435_c0: rxn07435 | Lipoamide + 2-Methyl-1-hydroxybutyl-TPP ⇌ S-(2-Methylbutanoyl)-dihydrolipoamide-E + TPP | cytosol | 1.2.4.4 | WP_143527881.1 and WP_143527882.1 | -
rxn07433_c0: rxn07433 | 3-Methyl-1-hydroxybutyl-TPP + Lipoamide ⇌ S-(3-Methylbutanoyl)-dihydrolipoamide-E + TPP | cytosol | 1.2.4.4 | WP_143527881.1 and WP_143527882.1 | -
rxn07430_c0: rxn07430 | TPP + H+ + 3-Methyl-2-oxobutanoate → CO2 + 2-Methyl-1-hydroxypropyl-TPP | cytosol | 1.2.4.4 | WP_143527881.1 and WP_143527882.1 | -
rxn07432_c0: rxn07432 | TPP + H+ + 4MOP → CO2 + 3-Methyl-1-hydroxybutyl-TPP | cytosol | 1.2.4.4 | WP_143527881.1 and WP_143527882.1 | -
rxn06586_c0: 3-methylbutanoyl-CoA:enzyme N6-(dihydrolipoyl)lysine S-(3-methylbutanoyl)transferase | Dihydrolipoamide + Isovaleryl-CoA ⇌ CoA + S-(3-Methylbutanoyl)-dihydrolipoamide-E | cytosol | 2.3.1.168 | WP_244299661.1 | -
rxn06335_c0: (S)-2-methylbutanoyl-CoA:enzyme N6-(dihydrolipoyl)lysine S-(2-methylbutanoyl)transferase | 2-Methylbutyryl-CoA + Dihydrolipoamide ⇌ CoA + S-(2-Methylbutanoyl)-dihydrolipoamide-E | cytosol | 2.3.1.168 | WP_244299661.1 | -
rxn01504_c0: (S)-3-Hydroxy-3-methylglutaryl-CoA hydro-lyase (trans-3-methylglutaconyl-CoA-forming) | HMG-CoA ⇌ 3-Methylglutaconyl-CoA + H2O | cytosol | 4.2.1.18 | WP_143527280.1 | -
rxn01575_c0: L-Isoleucine:2-oxoglutarate aminotransferase | L-Isoleucine + 2-Oxoglutarate ⇌ L-Glutamate + 3MOP | cytosol | 2.6.1.42 | WP_143528599.1 | -
rxn00903_c0: L-Valine:2-oxoglutarate aminotransferase | 2-Oxoglutarate + L-Valine ⇌ L-Glutamate + 3-Methyl-2-oxobutanoate | cytosol | 2.6.1.42, 2.6.1.6 | WP_143528599.1 | -
rxn00806_c0: L-Leucine:2-oxoglutarate aminotransferase | 2-Oxoglutarate + L-Leucine ⇌ L-Glutamate + 4MOP | cytosol | 2.6.1.42, 2.6.1.6, 2.6.1.67 | WP_143528599.1 | -
rxn00804_c0: L-leucine:NAD+ oxidoreductase(deaminating) | H2O + NAD + L-Leucine ⇌ 4MOP + NADH + NH3 + H+ | cytosol | 1.4.1.9 | WP_143527870.1 | -
rxn01045_c0: L-Valine:NAD+ oxidoreductase(deaminating) | L-Valine + H2O + NAD ⇌ NADH + NH3 + H+ + 3-Methyl-2-oxobutanoate | cytosol | 1.4.1.-, 1.4.1.23, 1.4.1.9 | WP_143527870.1 | -
rxn02949_c0: (S)-3-Hydroxyisobutyryl-CoA hydro-lyase | Methacrylyl-CoA + H2O ⇌ (S)-3-Hydroxyisobutyryl-CoA | cytosol | 4.2.1.17 | WP_143527482.1 or WP_143527302.1 or WP_143527815.1 or WP_172620703.1 or WP_143527850.1 or WP_143527714.1 or WP_244299965.1 or WP_143528261.1 | -
rxn02934_c0: (2S,3S)-3-Hydroxy-2-methylbutanoyl-CoA hydro-liase | 2-methyl-3-hydroxy-butyryl-CoA ⇌ Tiglyl-CoA + H2O | cytosol | 4.2.1.17 | WP_143527482.1 or WP_143527302.1 or WP_143527815.1 or WP_172620703.1 or WP_143527850.1 or WP_143527714.1 or WP_244299965.1 or WP_143528261.1 | -
rxn02866_c0: 3-Methylbutanoyl-CoA:(acceptor) 2,3-oxidoreductase | Dimethylacryloyl-CoA + FADH2 → Isovaleryl-CoA + FAD + H+ | cytosol | 1.3.8.4, 1.3.99.10, 1.3.99.3 | WP_143527228.1 | -
rxn02925_c0: L-Alanine:3-oxopropanoate aminotransferase | 3-Oxo-2-methylpropanoate + L-Alanine ⇌ L-3-Amino-isobutyrate + Pyruvate | cytosol | 2.6.1.18 | WP_244299706.1 | -
rxn00602_c0: (R)-Methylmalonyl-CoA CoA-carbonylmutase | L-methylmalonyl-CoA ⇌ Succinyl-CoA | cytosol | 5.4.99.2 | WP_244299843.1 or WP_143527883.1 | -
rxn02889_c0: 3-Methylcrotonoyl-CoA:carbon-dioxide ligase (ADP-forming) | ATP + H2CO3 + Dimethylacryloyl-CoA → ADP + Phosphate + H+ + 3-Methylglutaconyl-CoA | cytosol | 6.4.1.4 | WP_143527223.1 or WP_143527222.1 | -